METHIONINE AND CYSTEINE METABOLISM in an organism or community that the file does not name
Subsystem of iCHO1766 (KontoravdiLab/Bilevel-strain-design), a genome-scale metabolic model of an organism or community that the file does not name. It holds 37 reactions and 24 genes.

reaction | equation | compartment | EC | gene rule | PMID
AHC: adenosylhomocysteinase | H2O + S-Adenosyl-L-homocysteine ⇌ adenosine + L-homocysteine | cytosol | - | (100750969) or (100767631) or (100754476) | -
CYSTS: cystathionine beta-synthase | L-serine + L-homocysteine → H2O + L-cystathionine | cytosol | 4.2.1.22 | 100762141 | -
CYSTGL: cystathionine g-lyase | H2O + L-cystathionine → Ammonium + 2-Oxobutanoate + L-cysteine | cytosol | 4.4.1.1 | 100752127 | -
CYSTA: cysteine transaminase | 2-Oxoglutarate + L-cysteine ⇌ L-glutamate(1-) + 3-mercaptopyruvate | cytosol | 2.6.1.1, 2.6.1.3 | 100762297 | -
LCYSTAT: L-Cysteate:2-oxoglutarate aminotransferase | 2-Oxoglutarate + L-cysteate(1-) ⇌ L-glutamate(1-) + 3-sulfonatopyruvate(2-) | cytosol | 2.6.1.1 | 100762297 | -
SLDx: L-sulfolactate dehydrogenase (NAD+) | NAD(1-) + (S)-3-sulfonatolactate(2-) ⇌ H+ + NADH(2-) + 3-sulfonatopyruvate(2-) | cytosol | 1.1.1.310 | (100764352) or (100756246) | -
MCLOR: 3-Mercaptolactate:NAD+ oxidoreductase | NAD(1-) + 3-Mercaptolactate ⇌ H+ + NADH(2-) + 3-mercaptopyruvate | cytosol | - | (100770821) or (100770347) or (100751959) or (100689064) or (100751672) | -
MCPST: 3-mercaptopyruvate sulfurtransferase | 3-mercaptopyruvate + hydrogen cyanide → H+ + pyruvate + thiocyanate | cytosol | 2.8.1.2 | 100763920 | -
CYSGLTH: Glutathione:cystine oxidoreductase | L-cystine + 2 Reduced glutathione ⇌ 2 L-cysteine + Oxidized glutathione | cytosol | 1.8.4.4 | - | -
MCLACCYSR: 3-mercaptolactate:cysteine reductase | NAD(1-) + L-cysteine + 3-Mercaptolactate → H+ + NADH(2-) + 3-mercaptolactate-cysteine disulfide | cytosol | - | - | -
r0027: NADPH:CoA-glutathione oxidoreductase EC:1.8.1.9 | NADP(-3) + 2 L-cysteine ⇌ H+ + NADPH(-4) + L-cystine | cytosol | 1.8.1.10 | - | -
CYSLYSL: L-Cystine Lysteine-lyase (deaminating) | H2O + L-cystine → Ammonium + pyruvate + 3-disulfanyl-L-alanine | cytosol | 4.4.1.1, 4.4.1.8, 4.4.1. | - | -
2AMACSULT: 2-Aminoacrylate sulfotransferase | NADPH(-4) + 3'-Phosphoadenosine 5'-phosphosulfate; (2R,3S,4R,5R)-5-(6-amino-9H-purin-9-yl)-4-hydroxy-2-({[(sulfonatooxy)phosphinato]oxy}methyl)oxolan-3-yl phosphate + 2-aminoacrylic acid → NADP(-3) + adenosine 3',5'-bismonophosphate(4-) + L-cysteate(1-) | cytosol | - | - | -
SFCYSc: Formation of sulfocysteine | H+ + L-cysteine + sulfite ⇌ S-Sulfo-L-cysteine | cytosol | - | - | -
METS: methionine synthase | L-homocysteine + 5-Methyltetrahydrofolate → H+ + L-methionine + 5,6,7,8-Tetrahydrofolate | cytosol | 2.1.1.13 | 100763416 | -
METAT: methionine adenosyltransferase | H2O + ATP(4-) + L-methionine → phosphate + Diphosphate(3-) + S-Adenosyl-L-methionine | cytosol | 2.5.1.6 | 100752327 and 100772831 | -
RE2640C: RE2640 | H2O + N-Acetylmethionine ⇌ L-methionine + acetate | cytosol | 3.5.1.14 | 100765707 | -
RE1933C: RE1933 | H2O + homocysteine thiolactone ⇌ H+ + L-homocysteine | cytosol | 3.4.22.40 | - | -
CYSTAm: cysteine transaminase (mitochondrial) | 2-Oxoglutarate + L-cysteine ⇌ L-glutamate(1-) + 3-mercaptopyruvate | mitochondrion | 2.6.1.1, 2.6.1.3 | 100762838 | -
LCYSTATm: L-Cysteate:2-oxoglutarate aminotransferase, mitochondrial | 2-Oxoglutarate + L-cysteate(1-) ⇌ L-glutamate(1-) + 3-sulfonatopyruvate(2-) | mitochondrion | 2.6.1.1 | 100762838 | -
SLDxm: L-sulfolactate dehydrogenase (NAD+), mitochondrial | NAD(1-) + (S)-3-sulfonatolactate(2-) ⇌ H+ + NADH(2-) + 3-sulfonatopyruvate(2-) | mitochondrion | 1.1.1.310 | - | -
DNAMTn: DNA (cytosine-5-)-methyltransferase, nucleus | S-Adenosyl-L-methionine + DNA → H+ + S-Adenosyl-L-homocysteine + DNA 5-methylcytosine | nucleus | 2.1.1.37 | (100762713) or (100773025) or (100751727) or (100771064) | -
r0210: L-Serine hydro-lyase (adding homocysteine) Glycine, serine and threonine metabolism EC:4.2.1.22 | H+ + L-serine + hydrosulfide → H2O + L-cysteine | cytosol | - | 100762141 | -
3SALATAi: 3-sulfino-alanine transaminase (irreversible) | H+ + 2-Oxoglutarate + 3-sulfinato-L-alaninate(2-) → L-glutamate(1-) + 3-Sulfinopyruvate | cytosol | 2.6.1.1 | 100762297 | -
3SPYRSP: 3-sulfinopyruvate hydrolase (spotaneous reaction) | H2O + 3-Sulfinopyruvate → H+ + pyruvate + sulfite | cytosol | 3.13.1 | - | -
SULFOX: sulfite oxidase | H2O [cytosol] + sulfite [cytosol] + 2 Ferricytochrome c [mitochondrion] → 2 H+ [cytosol] + sulfate [cytosol] + 2 Ferrocytochrome C [mitochondrion] | several | 1.8.2.1 | 100768542 | -
3SALATAim: 3-sulfino-alanine transaminase (irreversible), mitochondrial | H+ + 2-Oxoglutarate + 3-sulfinato-L-alaninate(2-) → L-glutamate(1-) + 3-Sulfinopyruvate | mitochondrion | 2.6.1.1 | 100762838 | -
3SPYRSPm: 3-sulfinopyruvate hydrolase (spotaneous reaction), mitochondrial | H2O + 3-Sulfinopyruvate → H+ + pyruvate + sulfite | mitochondrion | 3.13.1 | - | -
r0142: Sulfite:oxygen oxidoreductase Sulfur metabolism EC:1.8.3.1 | H2O + O2 + sulfite → Hydrogen peroxide + sulfate | mitochondrion | 1.8.3.1 | - | -
HYPTROXe: Hypotaurine Oxidase, Extracellular | O2 + 2 Hypotaurine; 2-Aminoethanesulfinic acid → 2 Taurine; 2-aminoethanesulfonic acid | extracellular space | - | - | -
r0001: Virtual reaction/potential definition | S-Adenosylmethioninamine → 5-Methylthioadenosine + Adenosylmethioninamine-potential | cytosol | - | - | -
r0281: Putrescine:oxygen oxidoreductase (deaminating) Urea cycle and metabolism of amino groups EC:1.4.3.6 | H2O + O2 + 1,4-butanediammonium → Ammonium + Hydrogen peroxide + 4-Aminobutanal | extracellular space | 1.4.3.10, 1.4.3.22, 1.4.3.6 | - | -
RE2030M: RE2030 | Acetyl-CoA + L-methionine ⇌ H+ + CoA + N-Acetylmethionine | mitochondrion | 2.3.1.1 | - | -
RE2156M: RE2156 | Acetyl-CoA + L-cystathionine ⇌ H+ + CoA + N-acetyl-L-cystathionine | mitochondrion | - | - | -
RE2223M: RE2223 | Acetyl-CoA + L-cysteine ⇌ H+ + CoA + N-acetyl-L-cysteine | mitochondrion | - | - | -
RE3009C: RE3009 | 3'-Phosphoadenosine 5'-phosphosulfate; (2R,3S,4R,5R)-5-(6-amino-9H-purin-9-yl)-4-hydroxy-2-({[(sulfonatooxy)phosphinato]oxy}methyl)oxolan-3-yl phosphate + Reduced thioredoxin → 2 H+ + adenosine 3',5'-bismonophosphate(4-) + Oxidized thioredoxin + sulfite | cytosol | - | - | -
SLDt: L-sulfolactate transport (cytosol to extracellular) | (S)-3-sulfonatolactate(2-) [cytosol] → (S)-3-sulfonatolactate(2-) [extracellular space] | several | - | - | -